Pentose phosphate pathway in Shewanella baltica
Subsystem of Shewanella_baltica_S14_bc11_testmultiplegenomes (TheMEMOLab/SalmonMicrobialGenomeAtlas_SMGA), a genome-scale metabolic model of Shewanella baltica. It holds 18 reactions and 16 genes.
The model file names no subsystems; reactions are grouped by the subsystem or pathway that their identifiers have in BiGG, VMH, KEGG or MetaCyc, so a group may be only a fragment of its pathway.

- ATP + D-Ribose → H+ + ADP + Alpha-D-Ribose 5-phosphate in the cytosol. ATP D ribose 5 phosphotransferase (EC 2.7.1.15), encoded by Shewanella_baltica_S14_bc11__testmultiplegenomes.RAST.CDS.742.
- ATP + Alpha-D-Ribose 5-phosphate ⇌ H+ + AMP + 5-Phospho-alpha-D-ribose 1-diphosphate in the cytosol. ATP D ribose 5 phosphate diphosphotransferase (EC 2.7.6.1), encoded by Shewanella_baltica_S14_bc11__testmultiplegenomes.RAST.CDS.772.
- Alpha-D-Ribose 5-phosphate ⇌ D-Ribulose 5-phosphate in the cytosol. D ribose 5 phosphate aldose ketose isomerase (EC 5.3.1.6), encoded by Shewanella_baltica_S14_bc11__testmultiplegenomes.RAST.CDS.1029.
- D-Ribulose 5-phosphate ⇌ D-Xylulose 5-phosphate in the cytosol. D Ribulose 5 phosphate 3 epimerase (EC 5.1.3.1), encoded by Shewanella_baltica_S14_bc11__testmultiplegenomes.RAST.CDS.269.
- Phosphate + D-Xylulose 5-phosphate → H2O + Acetyl phosphate + Glyceraldehyde 3-phosphate in the cytosol. D Xylulose 5 phosphate D glyceraldehyde 3 phosphate lyase adding phosphate acetyl phosphate forming (EC 4.1.2.22, 4.1.2.9), encoded by Shewanella_baltica_S14_bc11__testmultiplegenomes.RAST.CDS.3446.
- 2-Deoxy-D-ribose 5-phosphate ⇌ Acetaldehyde + Glyceraldehyde 3-phosphate in the cytosol. 2 deoxy D ribose 5 phosphate acetaldehyde lyase D glyceraldehyde 3 phosphate forming (EC 4.1.2.4), encoded by Shewanella_baltica_S14_bc11__testmultiplegenomes.RAST.CDS.3397 or Shewanella_baltica_S14_bc11__testmultiplegenomes.RAST.CDS.1107.
- Glyceraldehyde 3-phosphate + Sedoheptulose 7-phosphate ⇌ Alpha-D-Ribose 5-phosphate + D-Xylulose 5-phosphate in the cytosol. Sedoheptulose 7 phosphate D glyceraldehyde 3 phosphate glycolaldehyde transferase (EC 2.2.1.1), encoded by Shewanella_baltica_S14_bc11__testmultiplegenomes.RAST.CDS.863.
- Alpha-D-Ribose 5-phosphate → Alpha-D-Ribose 1-phosphate in the cytosol. D Ribose 1 5 phosphomutase (EC 5.4.2.2, 5.4.2.7), encoded by Shewanella_baltica_S14_bc11__testmultiplegenomes.RAST.CDS.1109.
- Glyceraldehyde 3-phosphate + Sedoheptulose 7-phosphate ⇌ D-Fructose 6-phosphate + D-Erythrose 4-phosphate in the cytosol. sedoheptulose 7 phosphate D glyceraldehyde 3 phosphate glyceronetransferase (EC 2.2.1.2), encoded by Shewanella_baltica_S14_bc11__testmultiplegenomes.RAST.CDS.3448.
- H2O + D Glucono 1 5 lactone → H+ + D-Gluconate in the cytosol. D Glucono 1 5 lactone lactonohydrolase (EC 3.1.1.17), encoded by Shewanella_baltica_S14_bc11__testmultiplegenomes.RAST.CDS.3106.
- ATP + D-Gluconate → H+ + ADP + 6-Phospho-D-gluconate in the cytosol. ATP D Gluconate 6 phosphotransferase (EC 2.7.1.12), encoded by Shewanella_baltica_S14_bc11__testmultiplegenomes.RAST.CDS.290.
- NADP+ + 6-Phospho-D-gluconate → CO2 + NADPH + D-Ribulose 5-phosphate in the cytosol. 6 phospho D gluconate NADP plus 2 oxidoreductase decarboxylating (EC 1.1.1.351, 1.1.1.44), encoded by Shewanella_baltica_S14_bc11__testmultiplegenomes.RAST.CDS.1528 or Shewanella_baltica_S14_bc11__testmultiplegenomes.RAST.CDS.1528.
- 6-Phospho-D-gluconate → H2O + 2-Dehydro-3-deoxy-D-gluconate 6-phosphate in the cytosol. 6 Phospho D gluconate hydro lyase2 dehydro 3 deoxy 6 phospho D gluconate forming (EC 4.2.1.12), encoded by Shewanella_baltica_S14_bc11__testmultiplegenomes.RAST.CDS.2136.
- 2-Dehydro-3-deoxy-D-gluconate 6-phosphate → Pyruvate + Glyceraldehyde 3-phosphate in the cytosol. 2 dehydro 3 deoxy D gluconate 6 phosphate D glyceraldehyde 3 phosphate lyase (EC 4.1.2.-, 4.1.2.14), encoded by Shewanella_baltica_S14_bc11__testmultiplegenomes.RAST.CDS.2137.
- 6-Phospho-D-gluconate → H2O + 2-Dehydro-3-deoxy-D-galactonate 6-phosphate in the cytosol. 6 Phospho D gluconate hydro lyase2 dehydro 3 deoxy 6 phospho D gluconate forming (EC 4.2.1.12), encoded by Shewanella_baltica_S14_bc11__testmultiplegenomes.RAST.CDS.2136.
- H2O + 6-phospho-D-glucono-1,5-lactone → H+ + 6-Phospho-D-gluconate in the cytosol. 6 Phospho D glucono 1 5 lactone lactonohydrolase (EC 3.1.1.31), encoded by Shewanella_baltica_S14_bc11__testmultiplegenomes.RAST.CDS.2135.
- 2-Deoxy-D-ribose 1-phosphate ⇌ 2-Deoxy-D-ribose 5-phosphate in the cytosol. 2 deoxy D ribose 1 phosphate 1 5 phosphomutase (EC 5.4.2.7), encoded by Shewanella_baltica_S14_bc11__testmultiplegenomes.RAST.CDS.1109.
- H+ + ADP + 2-Deoxy-D-ribose 5-phosphate ⇌ ATP + Deoxyribose in the cytosol. R02750 (EC 2.7.1.15), encoded by Shewanella_baltica_S14_bc11__testmultiplegenomes.RAST.CDS.742.

Genes: Shewanella_baltica_S14_bc11__testmultiplegenomes.RAST.CDS.772, Shewanella_baltica_S14_bc11__testmultiplegenomes.RAST.CDS.742, Shewanella_baltica_S14_bc11__testmultiplegenomes.RAST.CDS.1029, Shewanella_baltica_S14_bc11__testmultiplegenomes.RAST.CDS.1109, Shewanella_baltica_S14_bc11__testmultiplegenomes.RAST.CDS.3397, Shewanella_baltica_S14_bc11__testmultiplegenomes.RAST.CDS.1107, Shewanella_baltica_S14_bc11__testmultiplegenomes.RAST.CDS.3106, Shewanella_baltica_S14_bc11__testmultiplegenomes.RAST.CDS.1528, Shewanella_baltica_S14_bc11__testmultiplegenomes.RAST.CDS.269, Shewanella_baltica_S14_bc11__testmultiplegenomes.RAST.CDS.3446, Shewanella_baltica_S14_bc11__testmultiplegenomes.RAST.CDS.863, Shewanella_baltica_S14_bc11__testmultiplegenomes.RAST.CDS.290, Shewanella_baltica_S14_bc11__testmultiplegenomes.RAST.CDS.3448, Shewanella_baltica_S14_bc11__testmultiplegenomes.RAST.CDS.2135, Shewanella_baltica_S14_bc11__testmultiplegenomes.RAST.CDS.2136, Shewanella_baltica_S14_bc11__testmultiplegenomes.RAST.CDS.2137